KBase model GCF_000953475.1: Porphyrin and chlorophyll metabolism
Organism: Methylacidiphilum fumariolicum SolV
19 reactions and 7 genes.
The model file names no subsystems; reactions are grouped by the subsystem or pathway that their identifiers have in BiGG, VMH, KEGG or MetaCyc, so a group may be only a fragment of its pathway.

- 2 5-Aminolevulinate -> 2 H2O + H+ + Porphobilinogen in the cytosol. 5-aminolevulinate hydro-lyase (adding 5-aminolevulinate and cyclizing; porphobilinogen-forming) (EC 4.2.1.24), encoded by MFUMSOLV_RS06925.
- H2O + 4 Porphobilinogen -> 4 NH3 + Hydroxymethylbilane in the cytosol. porphobilinogen:(4-[2-carboxyethyl]-3-[carboxymethyl]pyrrol-2-yl)methyltransferase (hydrolysing) (EC 2.5.1.61, 4.3.1.8), encoded by MFUMSOLV_RS02370.
- Hydroxymethylbilane <-> H2O + UroporphyrinogenIII in the cytosol. Hydroxymethylbilane hydro-lyase(cyclizing) (EC 4.2.1.75), encoded by MFUMSOLV_RS02375.
- 4 H+ + UroporphyrinogenIII -> 4 CO2 + CoproporphyrinogenIII in the cytosol. Uroporphyrinogen-III carboxy-lyase (EC 4.1.1.37), no gene assigned.
- O2 + 2 H+ + CoproporphyrinogenIII -> 2 H2O + 2 CO2 + ProtoporphyrinogenIX in the cytosol. Coproporphyrinogen:oxygen oxidoreductase(decarboxylating) (EC 1.3.3.3), no gene assigned.
- 3 O2 + 2 ProtoporphyrinogenIX -> 6 H2O + 2 Protoporphyrin in the cytosol. Protoporphyrinogen-IX:oxygen oxidoreductase (EC 1.3.3.4), no gene assigned.
- Protoporphyrin + Fe2+ -> Heme + 2 H+ in the cytosol. protoheme ferro-lyase (protoporphyrin-forming) (EC 4.99.1.1), no gene assigned.
- H2O + Heme + Farnesyldiphosphate <-> PPi + H+ + hemeO in the cytosol. protoheme IX farnesyltransferase (EC 2.5.1.-), encoded by MFUMSOLV_RS05155.
- 5-Aminolevulinate <-> L-Glutamate1-semialdehyde in the cytosol. (S)-4-Amino-5-oxopentanoate 4,5-aminomutase (EC 5.4.3.8), encoded by MFUMSOLV_RS10680.
- NADPH + H+ + L-Glutamyl-tRNA-Glu <-> NADP + L-Glutamate1-semialdehyde + tRNA-Glu in the cytosol. L-glutamate-semialdehyde: NADP+ oxidoreductase(L-glutamyl-tRNA(Glu)-forming) (EC 1.2.1.70), encoded by MFUMSOLV_RS02365.
- ATP + L-Glutamate + tRNA-Glu -> PPi + AMP + H+ + L-Glutamyl-tRNA-Glu in the cytosol. L-Glutamate:tRNA(Glu) ligase (AMP-forming) (EC 6.1.1.17, 6.1.1.24), encoded by MFUMSOLV_RS02530.
- ATP + H+ + Cobinamide -> Triphosphate + Adenosyl cobinamide in the cytosol. ATP:cobinamide Cobeta-adenosyltransferase (EC 2.5.1.17), no gene assigned.
- ATP + Adenosyl cobinamide -> ADP + H+ + Adenosyl cobinamide phosphate in the cytosol. Adenosyl cobinamide kinase (EC 2.7.1.156), no gene assigned.
- GTP + Adenosyl cobinamide phosphate -> PPi + H+ + Adenosylcobinamide-GDP in the cytosol. Adenosyl cobinamide phosphate guanyltransferase (EC 2.7.7.62), no gene assigned.
- alpha-Ribazole + Adenosylcobinamide-GDP -> H+ + GMP + Calomide in the cytosol. Adenosylcobalamin 5'-phosphate synthase (EC 2.7.8.26), no gene assigned.
- Nicotinate ribonucleotide + Dimethylbenzimidazole -> H+ + Niacin + alpha-Ribazole 5'-phosphate in the cytosol. Nicotinate-nucleotide:dimethylbenzimidazole phospho-D-ribosyltransferase (EC 2.4.2.21), no gene assigned.
- H2O + alpha-Ribazole 5'-phosphate -> Phosphate + alpha-Ribazole in the cytosol. alpha-ribazole 5-phosphate phosphatase (EC 3.1.3.73), no gene assigned.
- NAD + Precorrin 2 -> NADH + 2 H+ + Sirohydrochlorin in the cytosol. S-Adenosyl-L-methionine:uroporphyrin-III C-methyltransferase (EC 1.3.1.76), no gene assigned.
- Sirohydrochlorin + Fe2+ -> 2 H+ + Siroheme in the cytosol. S-Adenosyl-L-methionine:uroporphyrin-III C-methyltransferase (EC 4.99.1.4), no gene assigned.